One subsystem of Metabolic_model_2008_MOPS_acetate_lb1000_GPR (medeirosfilho1/Integration-paeruginosa), a genome-scale metabolic model of Pseudomonas aeruginosa PAO1: 4 reactions and 7 genes.
The model file names no subsystems; reactions are grouped by the subsystem or pathway that their identifiers have in BiGG, VMH, KEGG or MetaCyc, so a group may be only a fragment of its pathway.

reaction | equation | compartment | EC | gene rule | PMID
acetate kinase | Acetate + ATP ⇌ Acetyl phosphate + ADP | cytosol | 2.7.2.1, 2.7.2.15 | ackA or purT | -
phosphotransacetylase | Acetyl-CoA + Phosphate ⇌ Acetyl phosphate + CoA | cytosol | 2.3.1.8 | pta | -
acetyl-CoA synthetase | Acetate + ATP + CoA → Acetyl-CoA + AMP + Diphosphate | cytosol | 6.2.1.1 | acsA or PA2555 or acsB | -
D-lactate dehydrogenase | D-Lactate + NAD+ ⇌ H+ + NADH + Pyruvate | cytosol | 1.1.1.28 | ldhA | -

Genes: ackA, purT, acsA, PA2555, acsB, ldhA, pta

Subsystem: Pyruvate metabolism